AGORA2 Staphylococcus aureus subsp aureus VRS2: genome-scale metabolic model of Staphylococcus aureus subsp aureus VRS2 (version 2.01)
AGORA2 reconstructs the metabolism of human-associated microbes: drafts from KBase/ModelSEED refined with the DEMETER pipeline (Heinken et al. 2023, PMID 36658342).

The model has 1396 reactions, 1170 metabolites and 834 genes. Metabolites by compartment: cytosol 1005, extracellular space 165.

Subsystems (reactions, genes):
- Transport, extracellular: 185, 144
- Exchange/demand reaction: 182, 113
- Glycerophospholipid metabolism: 160, 22
- Fatty acid synthesis: 124, 11
- Cell wall biosynthesis: 74, 33
- Nucleotide interconversion: 67, 31
- Valine, leucine, and isoleucine metabolism: 33, 26
- Glycolysis/gluconeogenesis: 33, 33
- Ubiquinone and other terpenoid-quinone biosynthesis: 24, 12
- Arginine and proline metabolism: 24, 25
- Folate metabolism: 24, 20
- Pyrimidine synthesis: 23, 14
- Pyruvate metabolism: 22, 27
- Citric acid cycle: 21, 21
- Glycine, serine, alanine, and threonine metabolism: 21, 22
- Pentose phosphate pathway: 20, 21
- Methionine and cysteine metabolism: 19, 20
- Peptide metabolism: 18, 3
- Histidine metabolism: 17, 16
- Vitamin B2 metabolism: 14, 13
- Aminosugar metabolism: 13, 16
- Reactions with no subsystem: 13, 19
- Vitamin B12 metabolism: 11, 3
- CoA synthesis: 11, 10
- Purine synthesis: 11, 12
- Phenylalanine metabolism: 11, 12
- Purine catabolism: 10, 9
- Heme synthesis: 10, 10
- Pyrimidine catabolism: 10, 4
- NAD metabolism: 10, 8
- Galactose metabolism: 9, 8
- Tryptophan metabolism: 9, 14
- Fatty acid oxidation: 9, 8
- Thiamine metabolism: 9, 9
- Lysine metabolism: 8, 9
- Alanine and aspartate metabolism: 8, 9
- Drug metabolism: 7, 4
- Glutamate metabolism: 7, 8
- Terpenoid backbone biosynthesis: 7, 5
- Glyoxylate and dicarboxylate metabolism: 7, 9
- Glutathione metabolism: 6, 4
- Urea cycle: 6, 7
- Cholesterol metabolism: 6, 5
- Fructose and mannose metabolism: 6, 6
- Propanoate metabolism: 5, 7
- Butanoate metabolism: 5, 5
- Squalene and cholesterol synthesis: 5, 5
- Starch and sucrose metabolism: 5, 3
- Unassigned: 5, 4
- Beta-alanine metabolism: 4, 3
- Nucleotide salvage pathway: 4, 4
- Biotin metabolism: 4, 5
- Pentose and glucuronate interconversions: 3, 3
- Tetrahydrobiopterin metabolism: 3, 2
- Naphthalene degradation: 3, 1
- Inositol phosphate metabolism: 3, 1
- Tyrosine metabolism: 3, 5
- ROS detoxification: 3, 8
- Polycyclic aromatic hydrocarbon degradation: 2, 1
- Vitamin B6 metabolism: 2, 3
- Aminobenzoate degradation: 2, 2
- Methane metabolism: 2, 2
- Oxidative phosphorylation: 2, 5
- tRNA Charging: 2, 2
- Nitrogen metabolism: 2, 1
- Sulfur metabolism: 2, 4
- Benzoate degradation: 1, 1
- Miscellaneous: 1, 0
- Selenoamino acid metabolism: 1, 1
- Biosynthesis of siderophore group nonribosomal peptides: 1, 1
- Lipoate metabolism: 1, 2
- Others: 1, 1